One subsystem of AGORA2 Streptococcus pneumoniae ST556, a genome-scale metabolic model of Streptococcus pneumoniae ST556, version 2.01: 19 reactions and 7 genes.

1. Amylomaltase (maltotriose), EC 2.4.1.25
   Maltose + maltotriose -> D-glucose + Maltotetraose  (cytosol)
   Genes: MYY_RS10685

2. beta-glucosidase (methyl-alpha-D-glucoside), EC 3.2.1.21
   H2O + alpha-Methyl-D-glucoside <-> D-glucose + methanol  (cytosol)
   Genes: MYY_RS10190 or MYY_RS01785

3. beta-glucosidase, EC 3.2.1.21
   H2O + beta-Methylglucoside <-> D-glucose + methanol  (cytosol)
   Genes: MYY_RS10190 or MYY_RS01785

4. Amylomaltase (maltotetraose), EC 2.4.1.25
   Maltose + Maltotetraose -> D-glucose + maltopentaose  (cytosol)
   Genes: MYY_RS10685

5. Amylomaltase (maltopentaose), EC 2.4.1.25
   Maltose + maltopentaose -> D-glucose + Maltohexaose  (cytosol)
   Genes: MYY_RS10685

6. Amylomaltase (maltohexaose), EC 2.4.1.25
   Maltose + Maltohexaose -> D-glucose + maltoheptaose  (cytosol)
   Genes: MYY_RS10685

7. Maltodextrin phosphorylase (maltoheptaose), EC 2.4.1.1
   maltoheptaose + phosphate <-> D-Glucose 1-phosphate + Maltohexaose  (cytosol)
   Genes: MYY_RS10680

8. Maltodextrin phosphorylase (maltopentaose), EC 2.4.1.1
   maltopentaose + phosphate <-> D-Glucose 1-phosphate + Maltotetraose  (cytosol)
   Genes: MYY_RS10680

9. Maltodextrin phosphorylase (maltohexaose), EC 2.4.1.1
   Maltohexaose + phosphate <-> D-Glucose 1-phosphate + maltopentaose  (cytosol)
   Genes: MYY_RS10680

10. Alpha-Amylase, Extracellular (Glygn2 -> Glygn4)
   glycogen, structure 2 (glycogenin-1,6-{7[1,4-Glc], 4[1,4-Glc]}) + 8 H2O -> 8 D-glucose + glycogen, structure 4 (glycogenin-1,6-{2[1,4-Glc], [1,4-Glc]})  (extracellular space)

11. Oligo-1, 6-Glucosidase (Glygn4 -> Glygn5), Extracellular
   glycogen, structure 4 (glycogenin-1,6-{2[1,4-Glc], [1,4-Glc]}) + H2O -> D-glucose + glycogen, structure 5 (glycogenin-2[1,4-Glc])  (extracellular space)

12. Glucoamylase, Extracellular (Glygn5 -> Malt)
   glycogen, structure 5 (glycogenin-2[1,4-Glc]) + H2O -> Tyr-194 of apo-glycogenin protein (primer for glycogen synthesis) + Maltose  (extracellular space)

13. 1,4-beta-D-Glucan glucohydrolase, EC 3.2.1.21
   cellobiose + H2O -> 2 D-glucose  (cytosol)
   Genes: MYY_RS10190 or MYY_RS01785

14. beta-fructofuranosidase, EC 3.2.1.26
   H2O + Sucrose 6-phosphate -> D-Fructose + D-Glucose 6-phosphate  (cytosol)

15. glycogen synthase (ADPGlc), EC 2.4.1.21
   ADP alpha-D-glucoside(2-) -> ADP + Glycogen + H+  (cytosol)
   Genes: MYY_RS06000

16. glycogen phosphorylase
   Glycogen + phosphate -> D-Glucose 1-phosphate  (cytosol)
   Genes: MYY_RS10680

17. Alpha-Glucosidase, EC 3.2.1.20
   H2O + Maltose -> 2 D-glucose  (cytosol)
   Genes: MYY_RS02040

18. maltose-6-phosphate hydrolase, EC 3.2.1.122
   H2O + Maltose 6-phosphate -> D-Glucose 6-phosphate + D-glucose  (cytosol)

19. trehalose-6-phosphate hydrolase, EC 3.2.1.93
   H2O + alpha,alpha-Trehalose 6-phosphate -> D-Glucose 6-phosphate + D-glucose  (cytosol)
   Genes: MYY_RS09170

Subsystem: Starch and sucrose metabolism